Glycolysis/gluconeogenesis in Salmonella enterica subsp enterica serovar Newport str CVM 22425
Subsystem of AGORA2 Salmonella enterica subsp enterica serovar Newport str CVM 22425, a genome-scale metabolic model of Salmonella enterica subsp enterica serovar Newport str CVM 22425, version 2.01. It holds 38 reactions and 59 genes.

- Water + Salicin 6-phosphate → 2-(Hydroxymethyl)phenol + D-Glucose 6-phosphate in the cytosol. 6-phospho-beta-glucosidase (EC 3.2.1.86), encoded by WP_001230141.1 or WP_000078785.1 or SEEN425_RS15475. MetaNetX MNXR68225.
- D-Glucose 6-phosphate ⇌ beta-D-glucose 6-phosphate in the cytosol. alpha-D-Glucose 6-phosphate ketol-isomerase (EC 5.3.1.9), encoded by SEEN425_RS21730 or WP_000790036.1. MetaNetX MNXR69084.
- beta-D-glucose 6-phosphate ⇌ D-Fructose 6-phosphate in the cytosol. beta-D-Glucose 6-phosphate ketol-isomerase (EC 5.3.1.9), encoded by SEEN425_RS21730 or WP_000790036.1. MetaNetX MNXR82946.
- ATP + D-Fructose 6-phosphate → ADP + D-Fructose 1,6-bisphosphate + proton in the cytosol. Phosphofructokinase (EC 2.7.1.11), encoded by 796730.3.1214_23.peg or 796730.3.2553_22.peg. MetaNetX MNXR102507.
- D-Fructose 1,6-bisphosphate ⇌ Dihydroxyacetone phosphate + Glyceraldehyde 3-phosphate in the cytosol. Fructose-Bisphosphate Aldolase (EC 4.1.2.13), encoded by 796730.3.3541_5.peg or 796730.3.3866_4.peg or 796730.3.4097_5.peg. Rhea 14732; KEGG R01068; MetaNetX MNXR99459.
- Dihydroxyacetone phosphate ⇌ Glyceraldehyde 3-phosphate in the cytosol. Triose-Phosphate Isomerase (EC 5.3.1.1), encoded by 796730.3.2572_45.peg. KEGG R01015; MetaNetX MNXR104918.
- Glyceraldehyde 3-phosphate + Nicotinamide adenine dinucleotide + hydrogenphosphate ⇌ 3-Phospho-D-glyceroyl phosphate + proton + Nicotinamide adenine dinucleotide - reduced in the cytosol. Glyceraldehyde-3-Phosphate Dehydrogenase (EC 1.2.1.12, 1.2.1.59), no gene assigned. Rhea 10303; KEGG R01061; MetaNetX MNXR100040.
- 3-Phospho-D-glyceroyl phosphate + Water → 3-Phospho-D-glycerate + proton + hydrogenphosphate in the cytosol. Acylphosphatase (EC 3.6.1.7), encoded by SEEN425_RS04725. KEGG R01515; MetaNetX MNXR95410.
- 3-Phospho-D-glycerate + ATP ⇌ 3-Phospho-D-glyceroyl phosphate + ADP in the cytosol. Phosphoglycerate Kinase (EC 2.7.2.3), encoded by 796730.3.4098_30.peg. Rhea 14804; KEGG R01512; MetaNetX MNXR102538.
- 3-Phospho-D-glyceroyl phosphate ⇌ 2,3-bisphosphonato-D-glycerate(5-) + proton in the cytosol. Diphosphoglyceromutase (EC 5.4.2.4), encoded by SEEN425_RS10540 or SEEN425_RS10660 or WP_000790545.1. MetaNetX MNXR97765.
- Glyceraldehyde 3-phosphate + Nicotinamide adenine dinucleotide phosphate + hydrogenphosphate ⇌ 3-Phospho-D-glyceroyl phosphate + proton + Nicotinamide adenine dinucleotide phosphate - reduced in the cytosol. D-Glyceraldehyde-3-phosphate:NADP+ oxidoreductase(phosphorylating) (EC 1.2.1.13, 1.2.1.59), encoded by 796730.3.3102_12.peg. MetaNetX MNXR50925.
- D-Glycerate 2-phosphate ⇌ 3-Phospho-D-glycerate in the cytosol. Phosphoglycerate Mutase (EC 5.4.2.1, 5.4.2.11, 5.4.2.12), encoded by 796730.3.1054_33.peg or 796730.3.3037_33.peg. Rhea 15904; KEGG R01518; MetaNetX MNXR102547.
- D-Fructose 1,6-bisphosphate + Water → D-Fructose 6-phosphate + hydrogenphosphate in the cytosol. Fructose-Bisphosphatase (EC 3.1.3.11), encoded by 796730.3.2576_10.peg or 796730.3.3198_8.peg or 796730.3.4107_10.peg. MetaNetX MNXR99465.
- D-Glucose 6-phosphate ⇌ D-Fructose 6-phosphate in the cytosol. Glucose-6-Phosphate Isomerase (EC 5.3.1.9), encoded by 796730.3.3406_27.peg. MetaNetX MNXR102535.
- D-Glucose 1-phosphate ⇌ D-Glucose 6-phosphate in the cytosol. Phosphoglucomutase (EC 5.4.2.2, 5.4.2.5, 5.4.2.8), encoded by SEEN425_RS02530. KEGG R08639; MetaNetX MNXR102548.
- Water + Salicin 6-phosphate → 2-(Hydroxymethyl)phenol + beta-D-glucose 6-phosphate in the cytosol. Salicin 6 phosphate glucohydrolase (EC 3.2.1.86), encoded by (WP_000078785.1 or WP_001230141.1 or SEEN425_RS15475) or (SEEN425_RS15475 or WP_001230141.1 or WP_000078785.1). MetaNetX MNXR54928.
- Arbutin 6-phosphate + Water → D-Glucose 6-phosphate + Hydroquinone in the cytosol. Arbutin 6-phosphate glucohydrolase (EC 3.2.1.86), encoded by WP_000078785.1 or WP_001230141.1 or SEEN425_RS15475. MetaNetX MNXR80352.
- Arbutin 6-phosphate + Water → beta-D-glucose 6-phosphate + Hydroquinone in the cytosol. Arbutin 6-phosphate glucohydrolase (EC 3.2.1.86), encoded by (SEEN425_RS15475 or WP_001230141.1 or WP_000078785.1) or (SEEN425_RS15475 or WP_000078785.1 or WP_001230141.1). MetaNetX MNXR79708.
- Ethanol + Nicotinamide adenine dinucleotide ⇌ Acetaldehyde + proton + Nicotinamide adenine dinucleotide - reduced in the cytosol. alcohol dehydrogenase (ethanol) (EC 1.1.1.1, 1.1.1.71), encoded by (WP_000864924.1 or SEEN425_RS08640 or SEEN425_RS23090 or SEEN425_RS07650) or (SEEN425_RS23090 or SEEN425_RS08640 or WP_000864924.1 or SEEN425_RS07650). Rhea 25293; KEGG R00754; MetaNetX MNXR95725.
- Acetaldehyde + Water + Nicotinamide adenine dinucleotide → Acetate + 2 proton + Nicotinamide adenine dinucleotide - reduced in the cytosol. Aldehyde Dehydrogenase (Acetaldehyde, NAD) (EC 1.2.1.3, 1.2.1.5), encoded by WP_000153505.1 or WP_000183994.1 or SEEN425_RS15940. Rhea 25297; KEGG R00710; MetaNetX MNXR95749.
- Acetate + ATP + Coenzyme A → Acetyl-CoA + AMP + Diphosphate in the cytosol. Acetyl Coenzyme A Synthetase (EC 6.2.1.1), encoded by WP_000083877.1 or SEEN425_RS22025. Rhea 23179; KEGG R00235; MetaNetX MNXR95413.
- S-Acetyldihydrolipoamide + Coenzyme A ⇌ Acetyl-CoA + dihydrolipoamide in the cytosol. pyruvate dehydrogenase (dihydrolipoamide) reversible (EC 2.3.1.12), encoded by SEEN425_RS24520. MetaNetX MNXR55828.
- dihydrolipoamide + Nicotinamide adenine dinucleotide → proton + lipoamide + Nicotinamide adenine dinucleotide - reduced in the cytosol. pyruvate dehydrogenase (dihydrolipoamide dehydrogenase) (EC 1.8.1.4), encoded by SEEN425_RS01840 or WP_000972963.1. MetaNetX MNXR55548.
- Acetaldehyde + Thiamine diphosphate ⇌ Hydroxy ethyl Thiamin diphosphate in the cytosol. Thiamin diphosphate carboxylase, encoded by SEEN425_RS12220 or SEEN425_RS12220. MetaNetX MNXR73687.
- D-Glyceraldehyde + Water + Nicotinamide adenine dinucleotide → D-glycerate + 2 proton + Nicotinamide adenine dinucleotide - reduced in the cytosol. aldehyde dehydrogenase D glyceraldehyde NAD, encoded by WP_000153505.1 or WP_000183994.1 or SEEN425_RS15940.
- 6-Phospho-beta-D-glucosyl-(1,4)-D-glucose + Water → D-Glucose 6-phosphate + D-glucose in the cytosol. 6-phospho-beta-glucosidase (EC 3.2.1.86), encoded by (SEEN425_RS15475 or WP_001230141.1 or WP_000078785.1) or (SEEN425_RS15475 or WP_000078785.1 or WP_001230141.1). MetaNetX MNXR93692.
- beta D-glucose ⇌ D-glucose in the cytosol. aldose 1-epimerase (glucose), reversible (EC 5.1.3.3), encoded by (WP_000555579.1 or SEEN425_RS02935) or SEEN425_RS02950. MetaNetX MNXR93728.
- ATP + D-glucose → ADP + D-Glucose 6-phosphate + proton in the cytosol. Hexokinase (D-Glucose:ATP) (EC 2.7.1.1, 2.7.1.2), encoded by SEEN425_RS12210 or WP_000170380.1. Rhea 17828; KEGG R00299; MetaNetX MNXR100612.
- D-Glycerate 2-phosphate ⇌ Water + Phosphoenolpyruvate in the cytosol. Enolase (EC 4.2.1.11), encoded by 796730.3.3965_3.peg. Rhea 10167; KEGG R00658; MetaNetX MNXR97932.
- ADP + proton + Phosphoenolpyruvate → ATP + Pyruvate in the cytosol. Pyruvate Kinase (EC 2.7.1.40), encoded by 796730.3.1164_36.peg or 796730.3.3599_36.peg. Rhea 18160; KEGG R00200; MetaNetX MNXR103371.
- L-lactate + Nicotinamide adenine dinucleotide ⇌ proton + Nicotinamide adenine dinucleotide - reduced + Pyruvate in the cytosol. L-Lactate Dehydrogenase (EC 1.1.1.27), encoded by SEEN425_RS18830 or SEEN425_RS18830. Rhea 23447; KEGG R00703; MetaNetX MNXR101040.
- ATP + Water + Pyruvate → AMP + 2 proton + Phosphoenolpyruvate + hydrogenphosphate in the cytosol. phosphoenolpyruvate synthase (EC 2.7.9.2), encoded by WP_000069333.1 or SEEN425_RS06495. MetaNetX MNXR4414.
- ATP + D-Fructose 1-phosphate → ADP + D-Fructose 1,6-bisphosphate + proton in the cytosol. fructose-1-phosphate kinase (EC 2.7.1.56), encoded by ((SEEN425_RS11195 or WP_000091249.1) and unknown gene) or (WP_001049367.1 or SEEN425_RS02940). MetaNetX MNXR2301.
- D-Glucose 1-phosphate + Water → D-glucose + hydrogenphosphate in the cytosol. Glucose-1-phosphatase, irreversible, encoded by SEEN425_RS05220 or WP_000965695.1.
- ATP + D-Glucose 1-phosphate + proton → ADP alpha-D-glucoside(2-) + Diphosphate in the cytosol. glucose-1-phosphate adenylyltransferase (EC 2.7.7.27), encoded by unknown gene and (WP_000253995.1 or SEEN425_RS18005). MetaNetX MNXR33815.
- ATP + beta D-glucose → ADP + beta-D-glucose 6-phosphate + proton in the cytosol. ATPD-glucose 6-phosphotransferase (EC 2.7.1.1), encoded by WP_000170380.1 or SEEN425_RS12210. MetaNetX MNXR5673.
- 3-Phospho-D-erythronate ⇌ Water + Phosphoenol-4-deoxy-3-tetrulosonate in the cytosol. 3-Phospho-D-erythronate hydro-lyase, encoded by WP_001255552.1 or SEEN425_RS11695.
- ATP + D-Tagatose 6-phosphate → ADP + proton + D-Tagatose 1,6-biphosphate in the cytosol. Phosphofructokinase (EC 2.7.1.11), encoded by ((SEEN425_RS11195 or WP_000091249.1) and unknown gene) or SEEN425_RS20905 or (SEEN425_RS02940 or WP_001049367.1). MetaNetX MNXR4173.

Genes: WP_001230141.1, WP_000078785.1, SEEN425_RS15475, WP_000083877.1, SEEN425_RS22025, SEEN425_RS04725, WP_000864924.1, SEEN425_RS08640, SEEN425_RS23090, SEEN425_RS07650, WP_000153505.1, WP_000183994.1, SEEN425_RS15940, SEEN425_RS10540, SEEN425_RS10660, WP_000790545.1, 796730.3.3965_3.peg, 796730.3.3541_5.peg, 796730.3.3866_4.peg, 796730.3.4097_5.peg, 796730.3.2576_10.peg, 796730.3.3198_8.peg, 796730.3.4107_10.peg, SEEN425_RS11195, WP_000091249.1, WP_001049367.1, SEEN425_RS02940, SEEN425_RS05220, WP_000965695.1, SEEN425_RS21730, WP_000790036.1, WP_000555579.1, SEEN425_RS02935, SEEN425_RS02950, 796730.3.3102_12.peg, WP_000253995.1, SEEN425_RS18005, SEEN425_RS12210, WP_000170380.1, SEEN425_RS18830, SEEN425_RS24520, SEEN425_RS01840, WP_000972963.1, WP_001255552.1, SEEN425_RS11695, 796730.3.1214_23.peg, 796730.3.2553_22.peg, SEEN425_RS20905, 796730.3.3406_27.peg, 796730.3.4098_30.peg, 796730.3.1054_33.peg, 796730.3.3037_33.peg, SEEN425_RS02530, WP_000069333.1, SEEN425_RS06495, 796730.3.1164_36.peg, 796730.3.3599_36.peg, SEEN425_RS12220, 796730.3.2572_45.peg